One subsystem of 908937.28 (emmamglass/ProbioticsAndWomensHealth), a genome-scale metabolic model of Prevotella dentalis DSM 3688: 41 reactions and 17 genes.
The model file names no subsystems; reactions are grouped by the subsystem or pathway that their identifiers have in BiGG, VMH, KEGG or MetaCyc, so a group may be only a fragment of its pathway.
Gene identifiers with a prefix, such as xyk:GT347_26980, appear to be sequence matches in KEGG and can belong to other species.

1. (3R)-3-Hydroxypalmitoyl-[acyl-carrier-protein]:NADP+ oxidoreductase, EC 1.1.1.100, 2.3.1.85, 2.3.1.86
   NADP + R-3-hydroxypalmitoyl-acyl-carrierprotein- + 2 H+ <=> NADPH + 3-oxohexadecanoyl-acp  (cytosol)
   Genes: xyk:GT347_26980 or pdt:Prede_2095 or are:AL755_04095 or awo:Awo_c13310 or bfg:BF638R_1554

2. 3-oxoacyl-[acyl-carrier-protein] synthase, EC 2.3.1.179, 2.3.1.180, 2.3.1.41
   Myristoyl-ACP + Malonyl-acyl-carrierprotein- <=> CO2 + 3-oxohexadecanoyl-acp + ACP  (cytosol)
   Genes: pdt:Prede_1405

3. Fatty-Acyl-Acp Hydrolase (N-C8:0), EC 3.1.2.-, 3.1.2.14
   H2O + Octanoyl-ACP <=> octanoate + H+ + ACP  (cytosol)
   Genes: pdt:Prede_0814

4. Fatty-Acyl-Acp Hydrolase (N-C10:0), EC 3.1.2.-, 3.1.2.14
   H2O + Decanoyl-ACP <=> Decanoate + H+ + ACP  (cytosol)
   Genes: pdt:Prede_0814

5. 3.1.2.21-RXN, EC 3.1.2.14
   H2O + Dodecanoyl-ACP <=> ddca + H+ + ACP  (cytosol)
   Genes: pdt:Prede_0814

6. FabD, EC 2.3.1.39, 2.3.1.85, 2.3.1.86
   Malonyl-CoA + H+ + ACP <=> Malonyl-acyl-carrierprotein- + CoA  (cytosol)
   Genes: pdt:Prede_2261

7. 3-oxo-hexanoyl-[acyl-carrier protein] synthase, EC 2.3.1.179, 2.3.1.180, 2.3.1.41
   Butyryl-ACP + Malonyl-acyl-carrierprotein- <=> CO2 + 3-Oxohexanoyl-[acp] + ACP  (cytosol)
   Genes: pdt:Prede_1405

8. 3-Hydroxyhexanoyl-[Acyl-Carrier Protein] Reductase, EC 1.1.1.100, 2.3.1.85, 2.3.1.86
   D-3-Hydroxyhexanoyl-[acp] + NADP <=> 3-Oxohexanoyl-[acp] + NADPH  (cytosol)
   Genes: xyk:GT347_26980 or pdt:Prede_2095 or are:AL755_04095 or awo:Awo_c13310 or bfg:BF638R_1554

9. 3-oxo-decanoyl-[acyl-carrier protein] synthase, EC 2.3.1.179, 2.3.1.180, 2.3.1.41
   Octanoyl-ACP + Malonyl-acyl-carrierprotein- <=> CO2 + 3-oxodecanoyl-acp + ACP  (cytosol)
   Genes: pdt:Prede_1405

10. (3R)-3-Hydroxydecanoyl-[acyl-carrier-protein]:NADP+ oxidoreductase, EC 1.1.1.100, 2.3.1.85, 2.3.1.86
   (R)-3-Hydroxydecanoyl-[acyl-carrier protein] + NADP <=> 3-oxodecanoyl-acp + NADPH + H+  (cytosol)
   Genes: xyk:GT347_26980 or pdt:Prede_2095 or are:AL755_04095 or awo:Awo_c13310 or bfg:BF638R_1554

11. Beta-Ketoacyl-Acp Synthetase, EC 2.3.1.179, 2.3.1.180, 2.3.1.41
   Dodecanoyl-ACP + Malonyl-acyl-carrierprotein- <=> CO2 + 3-oxotetradecanoyl-acp + ACP  (cytosol)
   Genes: pdt:Prede_1405

12. 3-Oxo-Meristoyl-[Acyl-Carrier Protein] Reductase, EC 1.1.1.100, 2.3.1.85, 2.3.1.86
   HMA + NADP <=> 3-oxotetradecanoyl-acp + NADPH  (cytosol)
   Genes: xyk:GT347_26980 or pdt:Prede_2095 or are:AL755_04095 or awo:Awo_c13310 or bfg:BF638R_1554

13. 3-oxo-octanoyl-[acyl-carrier protein] synthase, EC 2.3.1.179, 2.3.1.180, 2.3.1.41
   H+ + Hexanoyl-ACP + Malonyl-acyl-carrierprotein- <=> CO2 + 3-oxooctanoyl-acp + ACP  (cytosol)
   Genes: pdt:Prede_1405

14. (3R)-3-Hydroxyoctanoyl-[acyl-carrier-protein]:NADP+ oxidoreductase, EC 1.1.1.100, 2.3.1.85, 2.3.1.86
   (R)-3-Hydroxyoctanoyl-[acyl-carrier protein] + NADP <=> 3-oxooctanoyl-acp + NADPH + H+  (cytosol)
   Genes: xyk:GT347_26980 or pdt:Prede_2095 or are:AL755_04095 or awo:Awo_c13310 or bfg:BF638R_1554

15. Acetoacetyl-[Acyl-Carrier Protein] Synthase, EC 2.3.1.179, 2.3.1.180, 2.3.1.41
   Acetyl-ACP + Malonyl-acyl-carrierprotein- <=> CO2 + Acetoacetyl-ACP + ACP  (cytosol)
   Genes: pdt:Prede_1405

16. (3R)-3-Hydroxybutanoyl-[acyl-carrier protein]:NADP+ oxidoreductase, EC 1.1.1.100, 2.3.1.85, 2.3.1.86
   (R)-3-Hydroxybutanoyl-[acyl-carrier protein] + NADP <=> Acetoacetyl-ACP + NADPH  (cytosol)
   Genes: xyk:GT347_26980 or pdt:Prede_2095 or are:AL755_04095 or awo:Awo_c13310 or bfg:BF638R_1554

17. 3-oxo-dodecanoyl-[acyl-carrier protein] synthase, EC 2.3.1.179, 2.3.1.180, 2.3.1.41
   Decanoyl-ACP + Malonyl-acyl-carrierprotein- <=> CO2 + 3-oxododecanoyl-acp + ACP  (cytosol)
   Genes: pdt:Prede_1405

18. 3-Oxo-Dodecanoyl-[Acyl-Carrier Protein] Reductase, EC 1.1.1.100, 2.3.1.85, 2.3.1.86
   D-3-Hydroxydodecanoyl-[acp] + NADP <=> 3-oxododecanoyl-acp + NADPH  (cytosol)
   Genes: xyk:GT347_26980 or pdt:Prede_2095 or are:AL755_04095 or awo:Awo_c13310 or bfg:BF638R_1554

19. 3-Oxoacyl-[Acyl-Carrier-Protein] Synthase Homolog, EC 2.3.1.-, 2.3.1.179, 2.3.1.41
   H+ + hexadecanoyl-acp + Malonyl-acyl-carrierprotein- <=> 3-Oxostearoyl-[acp] + CO2 + ACP  (cytosol)
   Genes: pdt:Prede_1405

20. Acyl-Coenzyme A Ligase, EC 6.2.1.3
   Palmitate + ATP + CoA => Palmitoyl-CoA + PPi + AMP + H+  (cytosol)
   Genes: cbe:Cbei_0254 or bgm:CAL15_20670 or pdt:Prede_0119 or pdt:Prede_0534 or pdt:Prede_0725 or pmx:PERMA_1167 or pdt:Prede_0533

21. C-acyltransferase(decarboxylating, oxoacyl- and enoyl-reducing), EC 1.3.1.9, 2.3.1.86
   Myristoyl-ACP + NAD <=> (2E)-Tetradecenoyl-[acp] + NADH + 2 H+  (cytosol)
   Genes: pdt:Prede_1165

22. C-acyltransferase(decarboxylating, oxoacyl- and enoyl-reducing and, EC 1.3.1.10, 2.3.1.85
   NADP + Myristoyl-ACP <=> NADPH + 2 H+ + (2E)-Tetradecenoyl-[acp]  (cytosol)
   Genes: pdt:Prede_1165

23. Fatty-Acid Synthase, EC 2.3.1.85, 2.3.1.86, 4.2.1.59
   HMA <=> H2O + (2E)-Tetradecenoyl-[acp]  (cytosol)
   Genes: pdt:Prede_0553

24. Fatty-Acid Synthase, EC 2.3.1.85, 2.3.1.86, 4.2.1.58
   (R)-3-Hydroxyoctanoyl-[acyl-carrier protein] <=> H2O + (2E)-Octenoyl-[acp]  (cytosol)
   Genes: pdt:Prede_0553

25. Enoyl-[Acyl-Carrier-Protein] Reductase (Nadph) (N-C8:0), EC 1.3.1.10, 1.3.1.39, 2.3.1.85
   (2E)-Octenoyl-[acp] + NADPH + H+ <=> Octanoyl-ACP + NADP  (cytosol)
   Genes: pdt:Prede_1165

26. Trans Oct-2-Enoyl-[Acp] Reductase, EC 1.3.1.9, 2.3.1.86
   NAD + Octanoyl-ACP <=> NADH + H+ + (2E)-Octenoyl-[acp]  (cytosol)
   Genes: pdt:Prede_1165

27. Fatty-Acid Synthase, EC 2.3.1.85, 2.3.1.86, 4.2.1.58
   D-3-Hydroxyhexanoyl-[acp] <=> H2O + (2E)-Hexenoyl-[acp]  (cytosol)
   Genes: pdt:Prede_0553

28. Enoyl-[Acyl-Carrier-Protein] Reductase (Nadph) (N-C6:0), EC 1.3.1.10, 1.3.1.39, 2.3.1.85
   (2E)-Hexenoyl-[acp] + NADPH + H+ <=> Hexanoyl-ACP + NADP  (cytosol)
   Genes: pdt:Prede_1165

29. Trans Hex-2-Enoyl-[Acp]-Reductase, EC 1.3.1.9, 2.3.1.86
   NAD + Hexanoyl-ACP <=> NADH + H+ + (2E)-Hexenoyl-[acp]  (cytosol)
   Genes: pdt:Prede_1165

30. Fatty-Acid Synthase, EC 2.3.1.85, 2.3.1.86, 4.2.1.58
   (R)-3-Hydroxydecanoyl-[acyl-carrier protein] <=> H2O + H+ + (2E)-Decenoyl-[acp]  (cytosol)
   Genes: pdt:Prede_0553

31. 2enoyl-acp reductase (c10:0), EC 1.3.1.9, 2.3.1.86
   Decanoyl-ACP + NAD <=> (2E)-Decenoyl-[acp] + NADH + 2 H+  (cytosol)
   Genes: pdt:Prede_1165

32. Enoyl-[Acyl-Carrier-Protein] Reductase (Nadph) (N-C10:0), EC 1.3.1.10, 2.3.1.85
   NADPH + 2 H+ + (2E)-Decenoyl-[acp] <=> NADP + Decanoyl-ACP  (cytosol)
   Genes: pdt:Prede_1165

33. Crotonoyl-[Acyl-Carrier-Protein] Hydratase, EC 4.2.1.58
   (R)-3-Hydroxybutanoyl-[acyl-carrier protein] <=> H2O + But-2-enoyl-[acyl-carrier protein]  (cytosol)
   Genes: pdt:Prede_0553

34. 2enoyl-acp reductase (c4:0), EC 1.3.1.9, 2.3.1.86
   Butyryl-ACP + NAD <=> But-2-enoyl-[acyl-carrier protein] + NADH + 2 H+  (cytosol)
   Genes: pdt:Prede_1165

35. Enoyl-[Acyl-Carrier-Protein] Reductase (Nadph) (N-C4:0), EC 1.3.1.10
   NADPH + 2 H+ + But-2-enoyl-[acyl-carrier protein] <=> NADP + Butyryl-ACP  (cytosol)
   Genes: pdt:Prede_1165

36. Fatty-Acid Synthase, EC 2.3.1.85, 2.3.1.86, 4.2.1.58
   D-3-Hydroxydodecanoyl-[acp] <=> H2O + (2E)-Dodecenoyl-[acp]  (cytosol)
   Genes: pdt:Prede_0553

37. Trans Dodec-2-Enoyl-[Acp] Reductase, EC 1.3.1.9, 2.3.1.86
   Dodecanoyl-ACP + NAD <=> (2E)-Dodecenoyl-[acp] + NADH + 2 H+  (cytosol)
   Genes: pdt:Prede_1165

38. Enoyl-[Acyl-Carrier-Protein] Reductase (Nadph) (N-C12:0), EC 1.3.1.10, 1.3.1.39, 2.3.1.85
   NADPH + 2 H+ + (2E)-Dodecenoyl-[acp] <=> NADP + Dodecanoyl-ACP  (cytosol)
   Genes: pdt:Prede_1165

39. Fatty-Acid Synthase, EC 2.3.1.85, 2.3.1.86, 4.2.1.61
   2 H+ + R-3-hydroxypalmitoyl-acyl-carrierprotein- <=> H2O + (2E)-Hexadecenoyl-[acp]  (cytosol)
   Genes: pdt:Prede_0553

40. Hexadecanoyl-[Acyl-Carrier Protein:Malonyl-Coa, EC 1.3.1.10, 2.3.1.85
   (2E)-Hexadecenoyl-[acp] + NADPH + H+ <=> hexadecanoyl-acp + NADP  (cytosol)
   Genes: pdt:Prede_1165

41. 2enoyl-acp reductase (c16:0), EC 1.3.1.9, 2.3.1.86
   NAD + hexadecanoyl-acp <=> NADH + H+ + (2E)-Hexadecenoyl-[acp]  (cytosol)
   Genes: pdt:Prede_1165

Subsystem: Fatty acid biosynthesis